# Phosphatidylcholine Biosynthesis PC(22:4(7Z,10Z,13Z,16Z)/18:0) (SMP0131216, PW132884)

Organism: Mus musculus
Category: Metabolite Pathway / Metabolic
Propagated by homology from PW015758

## Reactions among these elements
1. Ethanolamine + Adenosine triphosphate => O-Phosphoethanolamine + Adenosine diphosphate + Hydrogen Ion; catalysed by Choline/ethanolamine kinase (Chka)
2. Cytidine triphosphate + O-Phosphoethanolamine => Pyrophosphate + CDP-ethanolamine; catalysed by Ethanolamine-phosphate cytidylyltransferase (Pcyt2)
3. CDP-ethanolamine + DG(22:4(7Z,10Z,13Z,16Z)/18:0/0:0) => Cytidine monophosphate + PE(22:4(7Z,10Z,13Z,16Z)/18:0); catalysed by Choline/ethanolaminephosphotransferase
4. S-Adenosylmethionine + PE(22:4(7Z,10Z,13Z,16Z)/18:0) => S-Adenosylhomocysteine + PE-NMe(22:4(7Z,10Z,13Z,16Z)/18:0); catalysed by Phosphatidylethanolamine N-methyltransferase
5. PE-NMe(22:4(7Z,10Z,13Z,16Z)/18:0) + S-Adenosylmethionine => PE-NMe2(22:4(7Z,10Z,13Z,16Z)/18:0) + S-Adenosylhomocysteine; catalysed by Phosphatidylethanolamine N-methyltransferase
6. S-Adenosylmethionine + PE-NMe2(22:4(7Z,10Z,13Z,16Z)/18:0) => S-Adenosylhomocysteine + PC(22:4(7Z,10Z,13Z,16Z)/18:0); catalysed by Phosphatidylethanolamine N-methyltransferase
7. Choline + Adenosine triphosphate => Phosphorylcholine + Adenosine diphosphate; catalysed by Choline/ethanolamine kinase (Chka)
8. Phosphorylcholine + Cytidine triphosphate + Hydrogen Ion => CDP-Choline + Pyrophosphate; catalysed by Choline-phosphate cytidylyltransferase (Pcyt1a)
9. CDP-Choline + DG(22:4(7Z,10Z,13Z,16Z)/18:0/0:0) => Cytidine monophosphate + Hydrogen Ion + PC(22:4(7Z,10Z,13Z,16Z)/18:0); catalysed by Choline/ethanolaminephosphotransferase
10. PS(22:4(7Z,10Z,13Z,16Z)/18:0) => PE(22:4(7Z,10Z,13Z,16Z)/18:0) + Carbon dioxide; catalysed by Phosphatidylserine decarboxylase

## Proteins
Ethanolamine-phosphate cytidylyltransferase (Pcyt2, Q922E4); Phosphatidylethanolamine N-methyltransferase (Pemt, Q61907); Phosphatidylethanolamine N-methyltransferase (Pemt, Q8R0I1); Choline-phosphate cytidylyltransferase; Choline/ethanolamine kinase; Choline/EthanolaminePhosphoTransferase

## Genes in the diagram
Chka, Cept1

## Metabolites
Adenosine diphosphate; Adenosine triphosphate; Carbon dioxide; CDP-Choline; CDP-ethanolamine; Choline; Cytidine monophosphate; Cytidine triphosphate; DG(22:4(7Z,10Z,13Z,16Z)/18:0/0:0); Ethanolamine; Hydrogen Ion; O-Phosphoethanolamine; PC(22:4(7Z,10Z,13Z,16Z)/18:0); PE(22:4(7Z,10Z,13Z,16Z)/18:0); PE-NMe(22:4(7Z,10Z,13Z,16Z)/18:0); PE-NMe2(22:4(7Z,10Z,13Z,16Z)/18:0); Phosphorylcholine; PS(22:4(7Z,10Z,13Z,16Z)/18:0); Pyrophosphate; S-Adenosylhomocysteine; S-Adenosylmethionine

## Summary
Phosphatidylcholines (PC) are a class of phospholipids that incorporate a phosphocholine headgroup into a diacylglycerol backbone. They are the most abundant phospholipid in eukaryotic cell membranes and has both structural and signalling roles. In eukaryotes, there exist two phosphatidylcholine biosynthesis pathways: the Kennedy pathway and the methylation pathway. The Kennedy pathway begins with the direct phosphorylation of free choline into phosphocholine followed by conversion into CDP-choline and subsequently phosphatidylcholine. It is the major synthesis route in animals. The methylation pathway involves the 3 successive methylations of phosphatidylethanolamine to form phosphatidylcholine. The first reaction of the Kennedy pathway involves the cytosol-localized enzyme choline/ethanolamine kinase catalyzing the conversion of choline into phosphocholine. Second, choline-phosphate cytidylyltransferase, localized to the endoplasmic reticulum membrane, catalyzes the conversion of phosphocholine to CDP-choline. Last, choline/ethanolaminephosphotransferase catalyzes phosphatidylcholine biosynthesis from CDP-choline. It requires either magnesium or manganese ions as cofactors. A parallel Kennedy pathway forms phosphatidylethanolamine from ethanolamine - the only difference being a different enzyme, ethanolamine-phosphate cytidylyltransferase, catalyzing the second step. Phosphatidylethanolamine is also synthesized from phosphatidylserine in the mitochondrial membrane by phosphatidylserine decarboxylase. Phosphatidylethanolamine funnels into the methylation pathway in which phosphatidylethanolamine N-methyltransferase (PEMT) then catalyzes three sequential N-methylation steps to convert phosphatidylethanolamine to phosphatidylcholine. PEMT uses S-adenosyl-L-methionine as a methyl donor.

## References
PMID 8307580, PMID 7918629, PMID 9148929, PMID 15489334, PMID 21183079, PMID 9714798, PMID 10706593, PMID 19468303